bin_018 (David-Lee86/min-com-choc): quinate degradation I
Organism: an organism or community that the file does not name
3 reactions and 4 genes.

reaction | equation | compartment | EC | gene rule | PMID
1.1.99.25-RXN: NAD(P)+-independent quinate dehydrogenase | L-quinate + a quinone => 3-dehydroquinate + a quinol | cytosol | - | (bin_018_contig119_12969_13835_+) or (bin_018_contig119_12046_13074_+) or (bin_018_contig119_13849_14481_+) | -
3-DEHYDROQUINATE-DEHYDRATASE-RXN: 3-Dehydroquinate hydro-lyase | 3-dehydroquinate => H2O + 3-dehydroshikimate | cytosol | - | bin_018_contig174_14024_14506_- | -
DHSHIKIMATE-DEHYDRO-RXN: 3-Dehydroshikimate hydro-lyase | 3-dehydroshikimate => protocatechuate + H2O | cytosol | - | - | -

Genes: bin_018_contig174_14024_14506_-, bin_018_contig119_12969_13835_+, bin_018_contig119_12046_13074_+, bin_018_contig119_13849_14481_+